Methane metabolism in Lancefieldella rimae ATCC 49626
Subsystem of 553184.4 (emmamglass/ProbioticsAndWomensHealth), a genome-scale metabolic model of Lancefieldella rimae ATCC 49626. It holds 6 reactions and 7 genes.
The model file names no subsystems; reactions are grouped by the subsystem or pathway that their identifiers have in BiGG, VMH, KEGG or MetaCyc, so a group may be only a fragment of its pathway.
Identifiers like dds:Ddes_0554 are KEGG genes, often of other species, which seem to stand in for this genome's matching genes.

- Formylmethanofuran + H2O ⇌ Methanofuran + Formate in the cytosol. rxn07849 (EC 1.2.99.5), encoded by dds:Ddes_0554.
- NADP + Formate → NADPH + CO2 in the cytosol. Formate dehydrogenase (NADP+) (EC 1.17.1.10, 1.2.1.43), encoded by sus:Acid_3510.
- Glycerone-phosphate + Glyceraldehyde3-phosphate ⇌ D-fructose-1,6-bisphosphate in the cytosol. Fructose-Bisphosphate Aldolase, Putative (EC 4.1.2.13), encoded by ols:Olsu_0112 or apv:Apar_0396.
- ATP + D-fructose-6-phosphate ⇌ ADP + H+ + D-fructose-1,6-bisphosphate in the cytosol. Phosphofructokinase (EC 2.7.1.11), encoded by apv:Apar_0357.
- H4MPT + L-Serine ⇌ 5,10-Methylenetetrahydromethanopterin + H2O + Glycine in the cytosol. 5,10-methylenetetrahydromethanopterin:glycine hydroxymethyltransferase (EC 2.1.2.-, 2.1.2.1), encoded by fnc:HMPREF0946_01282.
- CO2 + 3 H+ + Reducedferredoxin ⇌ CO + H2O + Oxidizedferredoxin in the cytosol. carbon-monoxide,water:ferredoxin oxidoreductase (EC 1.2.7.4), encoded by thh:CDI07_01375.